One subsystem of IAI1 (PaulineGHG/aucomana), a genome-scale metabolic model of an organism or community that the file does not name: 9 reactions and 25 genes.

1. anaerobic class I fumarate hydratase (fumarase B)
   (S)-malate ⇌ H2O + fumarate  (cytosol)
   Genes: (ECIAI1_1662) or (ECIAI1_4352) or (ECIAI1_1663)

2. fumarate reductase (anaerobic)
   an electron-transfer quinone + succinate ⇌ an electron-transfer quinol + fumarate  (cytosol)
   Genes: (ECIAI1_4390) or (ECIAI1_4391) or (ECIAI1_0698) or (ECIAI1_0109) or (ECIAI1_4388) or (ECIAI1_0696) or (ECIAI1_0697) or (ECIAI1_4389) or (ECIAI1_0695)

3. malate dehydrogenase, (decarboxylating, NAD-requiring) (malic enzyme)
   (S)-malate + NAD+ ⇌ oxaloacetate + NADH + H+  (cytosol)
   Genes: (ECIAI1_3378) or (ECIAI1_1483) or (ECIAI1_0839) or (ECIAI1_2294) or (ECIAI1_3742)

4. citrate synthase
   acetyl-CoA + H2O + oxaloacetate → citrate + CoA + H+  (cytosol)
   Genes: (ECIAI1_0334) or (ECIAI1_0694)

5. bifunctional aconitate hydratase 2 and 2-methylisocitrate dehydratase
   citrate ⇌ cis-aconitate + H2O  (cytosol)
   Genes: (ECIAI1_0116) or (ECIAI1_1299) or (ECIAI1_0741)

6. cis-aconitate hydratase
   cis-aconitate + H2O ⇌ D-threo-isocitrate  (cytosol)
   Genes: (ECIAI1_0116) or (ECIAI1_1299) or (ECIAI1_0741)

7. isocitrate dehydrogenase, specific for NADP+; e14 prophage
   D-threo-isocitrate + NADP+ ⇌ CO2 + NADPH + 2-oxoglutarate  (cytosol)
   Genes: ECIAI1_1174

8. 2-Oxoglutarate carboxy-lyase
   2-oxoglutarate + H+ → succinate semialdehyde + CO2  (cytosol)
   Genes: ECIAI1_2342

9. Succinate-semialdehyde:NADP+ oxidoreductase
   succinate semialdehyde + H2O + NADP+ → succinate + 2 H+ + NADPH  (cytosol)
   Genes: ECIAI1_2757

Subsystem: TCA cycle IV (2-oxoglutarate decarboxylase)